One subsystem of C_beijerinckii_13821 (DriesClose/Validation-PaRMMoSaHN), a genome-scale metabolic model of an organism or community that the file does not name: 12 reactions and 5 genes.

reaction | equation | compartment | EC | gene rule | PMID
Adenosine:phosphate alpha-D-ribosyltransferase | Phosphate + Adenosine <-> Adenine + Ribose 1-phosphate | cytosol | 2.4.2.1 | EGBHEG_00205 or EGBHEG_10585 or EGBHEG_10700 or EGBHEG_16100 | -
Deoxyadenosine:orthophosphate ribosyltransferase | Phosphate + Deoxyadenosine <-> Adenine + deoxyribose-1-phosphate | cytosol | 2.4.2.1 | EGBHEG_00205 or EGBHEG_10585 or EGBHEG_10700 or EGBHEG_16100 | -
Deoxyguanosine:orthophosphate ribosyltransferase | Phosphate + Deoxyguanosine <-> Guanine + deoxyribose-1-phosphate | cytosol | 2.4.2.1 | EGBHEG_00205 or EGBHEG_10585 or EGBHEG_10700 or EGBHEG_16100 | -
guanosine:phosphate alpha-D-ribosyltransferase | Phosphate + Guanosine <-> Ribose 1-phosphate + Guanine | cytosol | 2.4.2.1 | EGBHEG_00205 or EGBHEG_10585 or EGBHEG_10700 or EGBHEG_16100 | -
inosine:phosphate alpha-D-ribosyltransferase | Phosphate + Inosine <-> Ribose 1-phosphate + HYXN | cytosol | 2.4.2.1 | EGBHEG_00205 or EGBHEG_10585 or EGBHEG_10700 or EGBHEG_16100 | -
Deoxyinosine:orthophosphate ribosyltransferase | Phosphate + Deoxyinosine <-> HYXN + deoxyribose-1-phosphate | cytosol | 2.4.2.1 | EGBHEG_00205 or EGBHEG_10585 or EGBHEG_10700 or EGBHEG_16100 | -
deoxyuridine:orthophosphate 2-deoxy-D-ribosyltransferase | Phosphate + Deoxyuridine <-> Uracil + deoxyribose-1-phosphate | cytosol | 2.4.2.1 | EGBHEG_00205 or EGBHEG_10585 or EGBHEG_10700 or EGBHEG_16100 | -
purine-nucleoside:phosphate ribosyltransferase | Phosphate + Nebularine <-> Ribose 1-phosphate + Purine | cytosol | 2.4.2.1 | EGBHEG_00205 or EGBHEG_10585 or EGBHEG_10700 or EGBHEG_16100 | -
Chorismate pyruvatemutase | Chorismate -> Prephenate | cytosol | 5.4.99.5 | EGBHEG_08280 | -
N-Ribosylnicotinamide:orthophosphate ribosyltransferase | Phosphate + N-Ribosylnicotinamide -> H+ + Nicotinamide + Ribose 1-phosphate | cytosol | 2.4.2.1 | EGBHEG_00205 or EGBHEG_10585 or EGBHEG_10700 or EGBHEG_16100 | -
Nicotinate D-ribonucleoside:orthophosphate ribosyltransferase | Phosphate + Nicotinate D-ribonucleoside -> H+ + Ribose 1-phosphate + Niacin | cytosol | 2.4.2.1 | EGBHEG_00205 or EGBHEG_10585 or EGBHEG_10700 or EGBHEG_16100 | -
Xanthosine:orthophosphate ribosyltransferase | Phosphate + Xanthosine -> Ribose 1-phosphate + XAN | cytosol | 2.4.2.1 | EGBHEG_00205 or EGBHEG_10585 or EGBHEG_10700 or EGBHEG_16100 | -

Genes: EGBHEG_00205, EGBHEG_10585, EGBHEG_10700, EGBHEG_16100, EGBHEG_08280

Subsystem: salinosporamide A biosynthesis